Cofactor and Prosthetic Group Biosynthesis in Cellulosilyticum lentocellum DSM 5427
Subsystem of KBase model GCF_000178835.2, a genome-scale metabolic model of Cellulosilyticum lentocellum DSM 5427. It holds 5 reactions and 6 genes.
The model file names no subsystems; reactions are grouped by the subsystem or pathway that their identifiers have in BiGG, VMH, KEGG or MetaCyc, so a group may be only a fragment of its pathway.

- S-Adenosyl-L-methionine + S + Dethiobiotin => L-Methionine + H+ + BIOT + 5'-Deoxyadenosine in the cytosol. Biotin synthase (EC 2.8.1.6), encoded by CLOLE_RS01970.
- NADH + H+ + 2-C-methyl-D-erythritol2-4-cyclodiphosphate => H2O + NAD + 1-Hydroxy-2-methyl-2-butenyl 4-diphosphate in the cytosol. 2C-methyl-D-erythritol 2,4 cyclodiphosphate dehydratase, encoded by CLOLE_RS12170.
- ATP + L-Tyrosine + L-Cysteine + 1-deoxy-D-xylulose5-phosphate => H2O + CO2 + PPi + AMP + L-Alanine + 2 H+ + 4-Methyl-5--2-phosphoethyl-thiazole + 4-Hydroxy-benzylalcohol in the cytosol. thiazole phosphate synthesis, encoded by CLOLE_RS14180 and CLOLE_RS10770 and CLOLE_RS03340 and CLOLE_RS11360.
- S-Adenosyl-L-methionine + 2-Demethylmenaquinone 8 => S-Adenosyl-homocysteine + H+ + Menaquinone 8 in the cytosol. S-adenosylmethione:2-demethylmenaquinone methyltransferase, no gene assigned.
- 3 Fumarate + ProtoporphyrinogenIX => 3 Succinate + Protoporphyrin in the cytosol. protoporphyrinogen oxidase (anaerobic) (EC 1.3.3.4), no gene assigned.

Genes: CLOLE_RS01970, CLOLE_RS12170, CLOLE_RS14180, CLOLE_RS10770, CLOLE_RS03340, CLOLE_RS11360